A KEGG organism pathway
Organism: Weissella tructae WS08 (Prokaryotes > Bacteria > Bacilli > Weissella)
The steps and any description are KEGG's general ones. This genome's genes are matched to them by orthology.
Only part of this genome's gene assignments is listed here. (part 2 of 3)

Reaction sequence 21 (genes listed for only part of it)
4) D-Glyceraldehyde 3-phosphate <=> Glycerone phosphate. Reaction R01015 (WS08_0196, WS08_0736), as in step 1 of reaction sequence 5.
5) D-Glyceraldehyde 3-phosphate + Glycerone phosphate <=> D-Fructose 1,6-bisphosphate. D-Fructose 1,6-bisphosphate <=> Glycerone phosphate + D-Glyceraldehyde 3-phosphate (R01068, EC 4.1.2.13). Catalysed by fructose-bisphosphate aldolase, class II: WS08_0378.
6) D-Fructose 1,6-bisphosphate <=> D-Fructose 6-phosphate. Reaction R00762.
7) D-Fructose 6-phosphate + D-Glyceraldehyde 3-phosphate <=> D-Erythrose 4-phosphate + D-Xylulose 5-phosphate. Reaction R01067.
8) D-Erythrose 4-phosphate + Glycerone phosphate <=> Sedoheptulose 1,7-bisphosphate. Sedoheptulose 1,7-bisphosphate <=> Glycerone phosphate + D-Erythrose 4-phosphate (R01829, EC 4.1.2.13). Catalysed by fructose-bisphosphate aldolase, class II: WS08_0378.
9) From the product of step 7: D-Erythrose 4-phosphate + D-Fructose 6-phosphate <=> Sedoheptulose 7-phosphate + D-Glyceraldehyde 3-phosphate. Reaction R08575.
10) From the product of step 8: Sedoheptulose 1,7-bisphosphate <=> Sedoheptulose 7-phosphate. Reaction R01845.
11) Sedoheptulose 7-phosphate + D-Glyceraldehyde 3-phosphate <=> D-Ribose 5-phosphate + D-Xylulose 5-phosphate. Reaction R01641.
12) D-Ribose 5-phosphate <=> D-Ribulose 5-phosphate. Reaction R01056 (WS08_1150), as in step 5 of reaction sequence 19.
13) From the product of step 11: D-Xylulose 5-phosphate <=> D-Ribulose 5-phosphate. Reaction R01529 (WS08_0325), as in step 4 of reaction sequence 19.
14) D-Ribulose 5-phosphate <=> D-Ribulose 1,5-bisphosphate. Reaction R01523.

Reaction sequence 22 (genes listed for only part of it)
1) Phosphoenolpyruvate + D-Erythrose 4-phosphate <=> 2-Dehydro-3-deoxy-D-arabino-heptonate 7-phosphate. Phosphoenolpyruvate + D-Erythrose 4-phosphate + H2O <=> 2-Dehydro-3-deoxy-D-arabino-heptonate 7-phosphate + Orthophosphate (R01826, EC 2.5.1.54). Catalysed by 3-deoxy-7-phosphoheptulonate synthase: WS08_0831.
2) 2-Dehydro-3-deoxy-D-arabino-heptonate 7-phosphate <=> 3-Dehydroquinate. 2-Dehydro-3-deoxy-D-arabino-heptonate 7-phosphate <=> 3-Dehydroquinate + Orthophosphate (R03083, EC 4.2.3.4). Catalysed by 3-dehydroquinate synthase: WS08_0830.
3) 3-Dehydroquinate <=> 3-Dehydroshikimate. 3-Dehydroquinate <=> 3-Dehydroshikimate + H2O (R03084, EC 4.2.1.10). Catalysed by 3-dehydroquinate dehydratase I: WS08_0826.
4) 3-Dehydroshikimate <=> Shikimate. Reaction R02413.
5) Shikimate <=> Shikimate 3-phosphate. ATP + Shikimate <=> ADP + Shikimate 3-phosphate (R02412, EC 2.7.1.71). Catalysed by shikimate kinase: WS08_0827.
6) Shikimate 3-phosphate <=> 5-O-(1-Carboxyvinyl)-3-phosphoshikimate. Phosphoenolpyruvate + Shikimate 3-phosphate <=> Orthophosphate + 5-O-(1-Carboxyvinyl)-3-phosphoshikimate (R03460, EC 2.5.1.19). Catalysed by 3-phosphoshikimate 1-carboxyvinyltransferase: WS08_0828.
7) 5-O-(1-Carboxyvinyl)-3-phosphoshikimate <=> Chorismate. 5-O-(1-Carboxyvinyl)-3-phosphoshikimate <=> Chorismate + Orthophosphate (R01714, EC 4.2.3.5). Catalysed by chorismate synthase: WS08_0829.

Reaction sequence 23
1) L-Glutamine <=> Carbamoyl phosphate. 2 ATP + L-Glutamine + HCO3- + H2O <=> 2 ADP + Orthophosphate + L-Glutamate + Carbamoyl phosphate (R00575, EC 6.3.5.5). Catalysed by carbamoyl-phosphate synthase large subunit: WS08_0216, WS08_0866; carbamoyl-phosphate synthase small subunit: WS08_0215, WS08_0867.
2) Carbamoyl phosphate <=> N-Carbamoyl-L-aspartate. Carbamoyl phosphate + L-Aspartate <=> Orthophosphate + N-Carbamoyl-L-aspartate (R01397, EC 2.1.3.2). Catalysed by aspartate carbamoyltransferase catalytic subunit: WS08_0213.
3) N-Carbamoyl-L-aspartate <=> (S)-Dihydroorotate. (S)-Dihydroorotate + H2O <=> N-Carbamoyl-L-aspartate (R01993, EC 3.5.2.3). Catalysed by dihydroorotase: WS08_0214.
4) (S)-Dihydroorotate <=> Orotate. (S)-Dihydroorotate + Fumarate <=> Orotate + Succinate (R01867, EC 1.3.98.1). Catalysed by dihydroorotate dehydrogenase (fumarate): WS08_0824.
5) Orotate + 5-Phospho-alpha-D-ribose 1-diphosphate <=> Orotidine 5'-phosphate. Orotidine 5'-phosphate + Diphosphate <=> Orotate + 5-Phospho-alpha-D-ribose 1-diphosphate (R01870, EC 2.4.2.10). Catalysed by orotate phosphoribosyltransferase: WS08_0218.
6) Orotidine 5'-phosphate <=> UMP. Orotidine 5'-phosphate <=> UMP + CO2 (R00965, EC 4.1.1.23). Catalysed by orotidine-5'-phosphate decarboxylase: WS08_0217.

Reaction sequence 24 (genes listed for only part of it)
1) Acetyl-CoA <=> Acetoacetyl-CoA. 2 Acetyl-CoA <=> CoA + Acetoacetyl-CoA (R00238, EC 2.3.1.9). Catalysed by acetyl-CoA C-acetyltransferase: WS08_0644.
2) Acetoacetyl-CoA + Acetyl-CoA <=> (S)-3-Hydroxy-3-methylglutaryl-CoA. (S)-3-Hydroxy-3-methylglutaryl-CoA + CoA <=> Acetyl-CoA + H2O + Acetoacetyl-CoA (R01978, EC 2.3.3.10). Catalysed by hydroxymethylglutaryl-CoA synthase: WS08_0363.
3) (S)-3-Hydroxy-3-methylglutaryl-CoA <=> (R)-Mevalonate. Reaction R02082.
4) (R)-Mevalonate <=> (R)-5-Phosphomevalonate. ATP + (R)-Mevalonate <=> ADP + (R)-5-Phosphomevalonate (R02245, EC 2.7.1.36). Catalysed by mevalonate kinase: WS08_0629.
5) (R)-5-Phosphomevalonate <=> (R)-5-Diphosphomevalonate. ATP + (R)-5-Phosphomevalonate <=> ADP + (R)-5-Diphosphomevalonate (R03245, EC 2.7.4.2). Catalysed by phosphomevalonate kinase: WS08_0631.
6) (R)-5-Diphosphomevalonate <=> Isopentenyl diphosphate. ATP + (R)-5-Diphosphomevalonate <=> ADP + Orthophosphate + Isopentenyl diphosphate + CO2 (R01121, EC 4.1.1.33). Catalysed by diphosphomevalonate decarboxylase: WS08_0630.
7) Isopentenyl diphosphate <=> Dimethylallyl diphosphate (R01123, EC 5.3.3.2). Catalysed by isopentenyl-diphosphate Delta-isomerase: WS08_0632.

Reaction sequence 25 (genes listed for only part of it)
1) Malonyl-[acyl-carrier protein] <=> Malonyl-[acp] methyl ester. Reaction R09543.
2) Malonyl-[acp] methyl ester <=> 3-Ketoglutaryl-[acp] methyl ester. Malonyl-[acp] methyl ester + Malonyl-[acyl-carrier protein] <=> 3-Ketoglutaryl-[acp] methyl ester + CO2 + Acyl-carrier protein (R10115, EC 2.3.1.179). Catalysed by 3-oxoacyl-[acyl-carrier-protein] synthase II: WS08_0564.
3) 3-Ketoglutaryl-[acp] methyl ester <=> 3-Hydroxyglutaryl-[acp] methyl ester. 3-Ketoglutaryl-[acp] methyl ester + NADPH + H+ <=> 3-Hydroxyglutaryl-[acp] methyl ester + NADP+ (R10116, EC 1.1.1.100). Catalysed by 3-oxoacyl-[acyl-carrier protein] reductase: WS08_0565.
4) 3-Hydroxyglutaryl-[acp] methyl ester <=> Enoylglutaryl-[acp] methyl ester. 3-Hydroxyglutaryl-[acp] methyl ester <=> Enoylglutaryl-[acp] methyl ester + H2O (R10117, EC 4.2.1.59). Catalysed by 3-hydroxyacyl-[acyl-carrier-protein] dehydratase: WS08_0562, WS08_0571.
5) Enoylglutaryl-[acp] methyl ester <=> Glutaryl-[acp] methyl ester. Reaction R10118.
6) Glutaryl-[acp] methyl ester <=> 3-Ketopimeloyl-[acp] methyl ester. Glutaryl-[acp] methyl ester + Malonyl-[acyl-carrier protein] <=> 3-Ketopimeloyl-[acp] methyl ester + CO2 + Acyl-carrier protein (R10119, EC 2.3.1.179). Catalysed by 3-oxoacyl-[acyl-carrier-protein] synthase II: WS08_0564.
7) 3-Ketopimeloyl-[acp] methyl ester <=> 3-Hydroxypimeloyl-[acp] methyl ester. 3-Ketopimeloyl-[acp] methyl ester + NADPH + H+ <=> 3-Hydroxypimeloyl-[acp] methyl ester + NADP+ (R10120, EC 1.1.1.100). Catalysed by 3-oxoacyl-[acyl-carrier protein] reductase: WS08_0565.
8) 3-Hydroxypimeloyl-[acp] methyl ester <=> Enoylpimeloyl-[acp] methyl ester. 3-Hydroxypimeloyl-[acp] methyl ester <=> Enoylpimeloyl-[acp] methyl ester + H2O (R10121, EC 4.2.1.59). Catalysed by 3-hydroxyacyl-[acyl-carrier-protein] dehydratase: WS08_0562, WS08_0571.
9) Enoylpimeloyl-[acp] methyl ester <=> Pimeloyl-[acyl-carrier protein] methyl ester. Reaction R10122.
10) Pimeloyl-[acyl-carrier protein] methyl ester <=> Pimeloyl-[acyl-carrier protein]. Reaction R09725.

Reaction sequence 26 (genes listed for only part of it)
1) Ammonia <=> L-Glutamine. ATP + L-Glutamate + Ammonia <=> ADP + Orthophosphate + L-Glutamine (R00253, EC 6.3.1.2). Catalysed by glutamine synthetase: WS08_0990.
2) L-Glutamine <=> Carbamoyl phosphate. Reaction R00575 (WS08_0216, WS08_0866, WS08_0215, WS08_0867), as in step 1 of reaction sequence 23.
3) Carbamoyl phosphate <=> L-Citrulline. Carbamoyl phosphate + L-Ornithine <=> Orthophosphate + L-Citrulline (R01398, EC 2.1.3.3). Catalysed by ornithine carbamoyltransferase: WS08_1166.
4) L-Citrulline <=> N-(L-Arginino)succinate. Reaction R01954.
5) N-(L-Arginino)succinate <=> L-Arginine. Reaction R01086.
6) L-Arginine <=> CO2 + Ammonia. Reaction R13308.

Reaction sequence 27 (genes listed for only part of it)
1) L-Methionine <=> S-Adenosyl-L-methionine. Orthophosphate + Diphosphate + S-Adenosyl-L-methionine <=> ATP + L-Methionine + H2O (R00177, EC 2.5.1.6). Catalysed by S-adenosylmethionine synthetase: WS08_0027.
2) S-Adenosyl-L-methionine <=> S-Adenosyl-L-homocysteine. S-Adenosyl-L-methionine + DNA cytosine <=> S-Adenosyl-L-homocysteine + 5-Methylcytosine in DNA (R04858, EC 2.1.1.37). Catalysed by DNA (cytosine-5)-methyltransferase 1: WS08_0142.
3) S-Adenosyl-L-homocysteine <=> L-Homocysteine. Reaction R00192.
4) L-Serine + L-Homocysteine <=> L-Cystathionine. Reaction R01290.

Reaction sequence 28 (genes listed for only part of it)
1) GMP <=> Guanosine. GMP + H2O <=> Guanosine + Orthophosphate (R01227, EC 3.1.3.5). Catalysed by 5'-nucleotidase: WS08_0377.
2) Guanosine <=> Guanine. Guanosine + Orthophosphate <=> Guanine + alpha-D-Ribose 1-phosphate (R02147, EC 2.4.2.1). Catalysed by purine-nucleoside phosphorylase: WS08_0969.
3) Guanine <=> Xanthine. Reaction R01676.
4) Xanthine <=> Urate. Reaction R02103 or R02107.

Further reactions
- 3-Oxohexanoyl-CoA <=> Butanoyl-CoA + Acetyl-CoA. Acetyl-CoA + Butanoyl-CoA <=> CoA + 3-Oxohexanoyl-CoA (R01177, EC 2.3.1.9). Catalysed by acetyl-CoA C-acetyltransferase: WS08_0644.
- 2-Hydroxymuconate <=> gamma-Oxalocrotonate (R03966, EC 5.3.2.6). Catalysed by 4-oxalocrotonate tautomerase: WS08_0343.
- Acetaldehyde <=> Acetyl-CoA. Acetaldehyde + CoA + NAD+ <=> Acetyl-CoA + NADH + H+ (R00228, EC 1.2.1.10). Catalysed by acetaldehyde dehydrogenase / alcohol dehydrogenase: WS08_1164.
- 2-Hydroxy-5-methyl-cis,cis-muconate <=> 2-Oxo-5-methyl-cis-muconate (R05389, EC 5.3.2.6). Catalysed by 4-oxalocrotonate tautomerase: WS08_0343.
- Dihydropteroate <=> Dihydrofolate. ATP + Dihydropteroate + L-Glutamate <=> ADP + Orthophosphate + Dihydrofolate (R02237, EC 6.3.2.12, 6.3.2.17). Catalysed by dihydrofolate synthase / folylpolyglutamate synthase: WS08_0813, WS08_0930.
- Dihydrofolate <=> Tetrahydrofolate. Tetrahydrofolate + NAD+ <=> Dihydrofolate + NADH + H+ (R00936, EC 1.5.1.3). Catalysed by dihydrofolate reductase: WS08_0745.
- Dihydrofolate <=> Tetrahydrofolate. Tetrahydrofolate + NADP+ <=> Dihydrofolate + NADPH + H+ (R00939, EC 1.5.1.3). Catalysed by dihydrofolate reductase: WS08_0745.
- 5'-Methylthioadenosine <=> 5-Methylthio-D-ribose. 5'-Methylthioadenosine + H2O <=> Adenine + 5-Methylthio-D-ribose (R01401, EC 3.2.2.9). Catalysed by adenosylhomocysteine nucleosidase: WS08_0265.
- Pyruvate <=> (S)-2-Acetolactate. (S)-2-Acetolactate + CO2 <=> 2 Pyruvate (R00226, EC 2.2.1.6). Catalysed by acetolactate synthase I/II/III large subunit: WS08_1020.
- 2-Oxobutanoate <=> (S)-2-Aceto-2-hydroxybutanoate. Pyruvate + 2-Oxobutanoate <=> (S)-2-Aceto-2-hydroxybutanoate + CO2 (R08648, EC 2.2.1.6). Catalysed by acetolactate synthase I/II/III large subunit: WS08_1020.
- CTP + D-Ribitol 5-phosphate <=> CDP-ribitol. CTP + D-Ribitol 5-phosphate <=> Diphosphate + CDP-ribitol (R02921, EC 2.7.7.40). Catalysed by D-ribitol-5-phosphate cytidylyltransferase: WS08_0697.
- L-Glutamate <=> L-Glutamyl-tRNA(Glu). tRNA(Glu) + L-Glutamate + ATP <=> L-Glutamyl-tRNA(Glu) + Diphosphate + AMP (R05578, EC 6.1.1.24). Catalysed by nondiscriminating glutamyl-tRNA synthetase: WS08_1012.
- Glycine <=> Ammonia. Glycine + Tetrahydrofolate + NAD+ <=> 5,10-Methylenetetrahydrofolate + Ammonia + CO2 + NADH + H+ (R01221, EC 1.4.1.27). Catalysed by dihydrolipoyl dehydrogenase: WS08_0655.
- Riboflavin <=> FMN. ATP + Riboflavin <=> ADP + FMN (R00549, EC 2.7.1.26). Catalysed by riboflavin kinase / FMN adenylyltransferase: WS08_0441.
- FMN <=> FAD. ATP + FMN <=> Diphosphate + FAD (R00161, EC 2.7.7.2). Catalysed by riboflavin kinase / FMN adenylyltransferase: WS08_0441.
- 4-Amino-5-hydroxymethyl-2-methylpyrimidine diphosphate + 2-(2-Carboxy-4-methylthiazol-5-yl)ethyl phosphate <=> Thiamin monophosphate. 4-Amino-5-hydroxymethyl-2-methylpyrimidine diphosphate + 2-(2-Carboxy-4-methylthiazol-5-yl)ethyl phosphate <=> Thiamin monophosphate + Diphosphate + CO2 (R10712, EC 2.5.1.3). Catalysed by thiamine-phosphate pyrophosphorylase: WS08_0579.
- N-Succinyl-LL-2,6-diaminoheptanedioate <=> LL-2,6-Diaminoheptanedioate. N-Succinyl-LL-2,6-diaminoheptanedioate + H2O <=> Succinate + LL-2,6-Diaminoheptanedioate (R02734, EC 3.5.1.18). Catalysed by succinyl-diaminopimelate desuccinylase: WS08_0520.
- L-Homoserine <=> O-Phospho-L-homoserine. ATP + L-Homoserine <=> ADP + O-Phospho-L-homoserine (R01771, EC 2.7.1.39). Catalysed by homoserine kinase: WS08_0842.
- L-Cystathionine <=> L-Homocysteine. L-Cystathionine + H2O <=> L-Homocysteine + Ammonia + Pyruvate (R01286, EC 4.4.1.13). Catalysed by cysteine-S-conjugate beta-lyase: WS08_0515.
- Nicotinate D-ribonucleotide <=> Deamino-NAD+. ATP + Nicotinate D-ribonucleotide <=> Diphosphate + Deamino-NAD+ (R03005, EC 2.7.7.18). Catalysed by nicotinate-nucleotide adenylyltransferase: WS08_0920.
- Deamino-NAD+ <=> NAD+. ATP + Deamino-NAD+ + Ammonia <=> AMP + Diphosphate + NAD+ (R00189, EC 6.3.1.5). Catalysed by NAD+ synthase: WS08_1065.
- Enzyme N6-(dihydrolipoyl)lysine <=> Enzyme N6-(lipoyl)lysine. Enzyme N6-(dihydrolipoyl)lysine + NAD+ <=> Enzyme N6-(lipoyl)lysine + NADH + H+ (R07618, EC 1.8.1.4). Catalysed by dihydrolipoyl dehydrogenase: WS08_0655.
- D-Fructose 6-phosphate <=> D-Mannose 6-phosphate. D-Mannose 6-phosphate <=> D-Fructose 6-phosphate (R00772, EC 5.3.1.8). Catalysed by mannose-6-phosphate isomerase: WS08_1148.
- 4-(Cytidine 5'-diphospho)-2-C-methyl-D-erythritol <=> 2-Phospho-4-(cytidine 5'-diphospho)-2-C-methyl-D-erythritol. 4-(Cytidine 5'-diphospho)-2-C-methyl-D-erythritol + ATP <=> 2-Phospho-4-(cytidine 5'-diphospho)-2-C-methyl-D-erythritol + ADP (R05634, EC 2.7.1.148). Catalysed by 4-diphosphocytidyl-2-C-methyl-D-erythritol kinase: WS08_0093.
- IMP <=> Inosine. IMP + H2O <=> Inosine + Orthophosphate (R01126, EC 3.1.3.5). Catalysed by 5'-nucleotidase: WS08_0377.
- AMP <=> Adenosine. AMP + H2O <=> Adenosine + Orthophosphate (R00183, EC 3.1.3.5). Catalysed by 5'-nucleotidase: WS08_0377.
- Inosine <=> Hypoxanthine. Inosine + Orthophosphate <=> Hypoxanthine + alpha-D-Ribose 1-phosphate (R01863, EC 2.4.2.1). Catalysed by purine-nucleoside phosphorylase: WS08_0969.
- Thiamin monophosphate <=> Thiamine. Thiamin monophosphate + H2O <=> Thiamine + Orthophosphate (R02135, EC 3.1.3.100). Catalysed by ribosome biogenesis GTPase / thiamine phosphate phosphatase: WS08_0324.
- Thiamine <=> Thiamin diphosphate. ATP + Thiamine <=> AMP + Thiamin diphosphate (R00619, EC 2.7.6.2). Catalysed by thiamine pyrophosphokinase: WS08_0326.
- S-Adenosyl-L-homocysteine <=> S-Ribosyl-L-homocysteine. S-Adenosyl-L-homocysteine + H2O <=> S-Ribosyl-L-homocysteine + Adenine (R00194, EC 3.2.2.9). Catalysed by adenosylhomocysteine nucleosidase: WS08_0265.
- 1D-myo-Inositol 3-phosphate <=> myo-Inositol. 1D-myo-Inositol 3-phosphate + H2O <=> myo-Inositol + Orthophosphate (R01187, EC 3.1.3.25). Catalysed by myo-inositol-1(or 4)-monophosphatase: WS08_0481.
- (S)-1-Pyrroline-5-carboxylate <=> L-Proline. L-Proline + NADP+ <=> (S)-1-Pyrroline-5-carboxylate + NADPH + H+ (R01251, EC 1.5.1.2). Catalysed by pyrroline-5-carboxylate reductase: WS08_0108.
- Dihydrolipoylprotein <=> Lipoylprotein. Dihydrolipoylprotein + NAD+ <=> Lipoylprotein + NADH + H+ (R03815, EC 1.8.1.4). Catalysed by dihydrolipoyl dehydrogenase: WS08_0655.
- 1-Acyl-sn-glycerol 3-phosphate <=> Phosphatidate. Phosphatidate + CoA <=> 1-Acyl-sn-glycerol 3-phosphate + Acyl-CoA (R02241, EC 2.3.1.51). Catalysed by 1-acyl-sn-glycerol-3-phosphate acyltransferase: WS08_0761.
- (S)-1-Pyrroline-5-carboxylate <=> L-Proline. L-Proline + NAD+ <=> (S)-1-Pyrroline-5-carboxylate + NADH + H+ (R01248, EC 1.5.1.2). Catalysed by pyrroline-5-carboxylate reductase: WS08_0108.
- Phosphatidate <=> CDP-diacylglycerol. CTP + Phosphatidate <=> Diphosphate + CDP-diacylglycerol (R01799, EC 2.7.7.41). Catalysed by phosphatidate cytidylyltransferase: WS08_0123.
- D-Glucose 1-phosphate <=> D-Glucose 6-phosphate (R08639, EC 5.4.2.2). Catalysed by phosphoglucomutase: WS08_0862.
- D-Ribose 5-phosphate <=> 5-Phospho-alpha-D-ribose 1-diphosphate. ATP + D-Ribose 5-phosphate <=> AMP + 5-Phospho-alpha-D-ribose 1-diphosphate (R01049, EC 2.7.6.1). Catalysed by ribose-phosphate pyrophosphokinase: WS08_0046, WS08_0823.
- 2-Oxoadipate <=> Glutaryl-CoA. 2-Oxoadipate + CoA + NAD+ <=> Glutaryl-CoA + CO2 + NADH + H+ (R01933, EC 1.2.1.-). Catalysed by dihydrolipoyl dehydrogenase: WS08_0655.
- Malonyl-[acyl-carrier protein] + Hexadecanoyl-[acp] <=> 3-Oxostearoyl-[acp]. Hexadecanoyl-[acp] + Malonyl-[acyl-carrier protein] <=> 3-Oxostearoyl-[acp] + Acyl-carrier protein + CO2 (R07762, EC 2.3.1.179). Catalysed by 3-oxoacyl-[acyl-carrier-protein] synthase II: WS08_0564.
- 3-Oxostearoyl-[acp] <=> (3R)-3-Hydroxyoctadecanoyl-[acyl-carrier protein]. 3-Oxostearoyl-[acp] + NADPH + H+ <=> (3R)-3-Hydroxyoctadecanoyl-[acyl-carrier protein] + NADP+ (R07763, EC 1.1.1.100). Catalysed by 3-oxoacyl-[acyl-carrier protein] reductase: WS08_0565.
- (3R)-3-Hydroxyoctadecanoyl-[acyl-carrier protein] <=> (2E)-Octadecenoyl-[acp]. (3R)-3-Hydroxyoctadecanoyl-[acyl-carrier protein] <=> (2E)-Octadecenoyl-[acp] + H2O (R07764, EC 2.3.1.-, 4.2.1.-). Catalysed by 3-hydroxyacyl-[acyl-carrier-protein] dehydratase: WS08_0562, WS08_0571.
- (2E)-Octadecenoyl-[acp] <=> Octadecanoyl-[acyl-carrier protein]. (2E)-Octadecenoyl-[acp] + NADH + H+ <=> Octadecanoyl-[acyl-carrier protein] + NAD+ (R07765, EC 1.3.1.9). Catalysed by enoyl-[acyl-carrier protein] reductase II: WS08_0567.
- Octanoic acid <=> [Lipoyl-carrier protein E2]-N6-octanoyl-L-lysine. ATP + Octanoic acid + Lipoyl-carrier protein E2 <=> [Lipoyl-carrier protein E2]-N6-octanoyl-L-lysine + AMP + Diphosphate (R12429, EC 6.3.1.20). Catalysed by lipoate---protein ligase: WS08_0659.
- Retinol <=> Retinal. Retinol + NAD+ <=> Retinal + NADH + H+ (R02124, EC 1.1.1.1). Catalysed by alcohol dehydrogenase, propanol-preferring: WS08_0040.
- CoA <=> Acyl-carrier protein. CoA + Apo-[acyl-carrier protein] <=> Adenosine 3',5'-bisphosphate + Acyl-carrier protein (R01625, EC 2.7.8.7). Catalysed by holo-[acyl-carrier protein] synthase: WS08_0064.
- Propanoyl-CoA <=> Propanoyl phosphate. Propanoyl-CoA + Orthophosphate <=> Propanoyl phosphate + CoA (R00921, EC 2.3.1.8). Catalysed by phosphate acetyltransferase: WS08_0204.
- L-Glutamate <=> L-Glutamine. L-Glutamine + H2O <=> L-Glutamate + Ammonia (R00256, EC 3.5.1.2, 6.3.5.5). Catalysed by carbamoyl-phosphate synthase large subunit: WS08_0216, WS08_0866; carbamoyl-phosphate synthase small subunit: WS08_0215, WS08_0867; phosphoribosylformylglycinamidine synthase subunit PurQ / glutaminase: WS08_0682.
- L-Glutamate <=> D-Glutamate (R00260, EC 5.1.1.3). Catalysed by glutamate racemase: WS08_0425.
- Pyridoxine <=> Pyridoxine phosphate. ATP + Pyridoxine <=> ADP + Pyridoxine phosphate (R01909, EC 2.7.1.35). Catalysed by pyridoxine kinase: WS08_0719.
- Ammonia <=> Carbamoyl phosphate. ATP + Ammonia + HCO3- <=> ADP + Carbamoyl phosphate + H2O (R00150, EC 2.7.2.2). Catalysed by carbamate kinase: WS08_1168.
- Pyruvate <=> Acetyl phosphate. Pyruvate + Orthophosphate + Oxygen <=> Acetyl phosphate + Hydrogen peroxide + CO2 (R00207, EC 1.2.3.3). Catalysed by pyruvate oxidase: WS08_1253.
- Pyruvate <=> Acetyl-CoA. Pyruvate + CoA + NAD+ <=> Acetyl-CoA + CO2 + NADH + H+ (R00209, EC 1.2.1.104). Catalysed by pyruvate dehydrogenase E1 component subunit alpha: WS08_0658; pyruvate dehydrogenase E1 component subunit beta: WS08_0657; dihydrolipoyl dehydrogenase: WS08_0655; pyruvate dehydrogenase E2 component (dihydrolipoyllysine-residue acetyltransferase): WS08_0656.
- Pyruvate <=> (S)-Lactate. (S)-Lactate + NAD+ <=> Pyruvate + NADH + H+ (R00703, EC 1.1.1.27). Catalysed by L-lactate dehydrogenase: WS08_0716.
- Pyruvate <=> (R)-Lactate. (R)-Lactate + NAD+ <=> Pyruvate + NADH + H+ (R00704, EC 1.1.1.28). Catalysed by D-lactate dehydrogenase (quinone): WS08_0446; D-lactate dehydrogenase: WS08_1028.
- Pyruvate <=> L-Cysteine. L-Cysteine + H2O <=> Hydrogen sulfide + Pyruvate + Ammonia (R00782, EC 4.4.1.13). Catalysed by cysteine-S-conjugate beta-lyase: WS08_0515.
- L-Cystine <=> Thiocysteine. L-Cystine + H2O <=> Pyruvate + Ammonia + Thiocysteine (R02408, EC 4.4.1.13). Catalysed by cysteine-S-conjugate beta-lyase: WS08_0515.
- D-Alanine <=> D-Alanyl-D-alanine. ATP + 2 D-Alanine <=> ADP + Orthophosphate + D-Alanyl-D-alanine (R01150, EC 6.3.2.4). Catalysed by D-alanine-D-alanine ligase: WS08_0924.
- D-Alanine <=> O-D-Alanyl-poly(ribitol phosphate). ATP + D-Alanine + Poly(ribitol phosphate) <=> AMP + Diphosphate + O-D-Alanyl-poly(ribitol phosphate) (R02718, EC 6.1.1.13). Catalysed by D-alanine--poly(phosphoribitol) ligase subunit 1: WS08_0690; D-alanine--poly(phosphoribitol) ligase subunit 2: WS08_0688.
- Pyruvate <=> (R)-Lactate. (R)-Lactate + Quinone <=> Pyruvate + Hydroquinone (R11591, EC 1.1.5.12). Catalysed by D-lactate dehydrogenase (quinone): WS08_0446.
- Phosphoenolpyruvate <=> Pyruvate. Nucleoside triphosphate + Pyruvate <=> NDP + Phosphoenolpyruvate (R02320, EC 2.7.1.40). Catalysed by pyruvate kinase: WS08_0292.
- 2-Oxoglutarate <=> Succinyl-CoA. 2-Oxoglutarate + CoA + NAD+ <=> Succinyl-CoA + CO2 + NADH + H+ (R08549, EC 1.2.1.105). Catalysed by dihydrolipoyl dehydrogenase: WS08_0655.
- D-Glutamate <=> D-Glutamine. D-Glutamine + H2O <=> D-Glutamate + Ammonia (R01579, EC 3.5.1.2). Catalysed by phosphoribosylformylglycinamidine synthase subunit PurQ / glutaminase: WS08_0682.
- D-Ribulose 5-phosphate <=> D-Ribitol 5-phosphate. D-Ribitol 5-phosphate + NADP+ <=> D-Ribulose 5-phosphate + NADPH + H+ (R01525, EC 1.1.1.405). Catalysed by ribitol-5-phosphate 2-dehydrogenase (NADP+): WS08_0696.
- GTP <=> Guanosine 3'-diphosphate 5'-triphosphate. ATP + GTP <=> AMP + Guanosine 3'-diphosphate 5'-triphosphate (R00429, EC 2.7.6.5). Catalysed by GTP diphosphokinase / guanosine-3',5'-bis(diphosphate) 3'-diphosphatase: WS08_0742; GTP pyrophosphokinase: WS08_0428.
- Guanosine 3'-diphosphate 5'-triphosphate <=> Guanosine 3',5'-bis(diphosphate). Guanosine 3'-diphosphate 5'-triphosphate + H2O <=> Guanosine 3',5'-bis(diphosphate) + Orthophosphate (R03409, EC 3.6.1.11, 3.6.1.40). Catalysed by exopolyphosphatase / guanosine-5'-triphosphate,3'-diphosphate pyrophosphatase: WS08_0069.
- Guanosine 3',5'-bis(diphosphate) <=> GDP. Guanosine 3',5'-bis(diphosphate) + H2O <=> GDP + Diphosphate (R00336, EC 3.1.7.2). Catalysed by GTP diphosphokinase / guanosine-3',5'-bis(diphosphate) 3'-diphosphatase: WS08_0742.
- GDP <=> GTP. GTP + Pyruvate <=> GDP + Phosphoenolpyruvate (R00430, EC 2.7.1.40). Catalysed by pyruvate kinase: WS08_0292.
- Guanine <=> GMP. GMP + Diphosphate <=> Guanine + 5-Phospho-alpha-D-ribose 1-diphosphate (R01229, EC 2.4.2.22, 2.4.2.8). Catalysed by hypoxanthine phosphoribosyltransferase: WS08_0117, WS08_0244; xanthine phosphoribosyltransferase: WS08_0020.
- Xanthine <=> Xanthosine 5'-phosphate. Xanthosine 5'-phosphate + Diphosphate <=> Xanthine + 5-Phospho-alpha-D-ribose 1-diphosphate (R02142, EC 2.4.2.22, 2.4.2.8). Catalysed by hypoxanthine phosphoribosyltransferase: WS08_0117, WS08_0244; xanthine phosphoribosyltransferase: WS08_0020.
- Xanthosine 5'-phosphate <=> Xanthosine. Xanthosine 5'-phosphate + H2O <=> Xanthosine + Orthophosphate (R02719, EC 3.1.3.5). Catalysed by 5'-nucleotidase: WS08_0377.
- Xanthosine <=> Xanthine. Xanthosine + Orthophosphate <=> Xanthine + alpha-D-Ribose 1-phosphate (R02297, EC 2.4.2.1). Catalysed by purine-nucleoside phosphorylase: WS08_0969.
- dGTP <=> dGMP. dGTP + H2O <=> dGMP + Diphosphate (R01855, EC 3.6.1.-). Catalysed by XTP/dITP diphosphohydrolase: WS08_0426, WS08_0812.
- Deoxyguanosine <=> dGMP. dGMP + H2O <=> Deoxyguanosine + Orthophosphate (R01968, EC 3.1.3.5). Catalysed by 5'-nucleotidase: WS08_0377.
- Deoxyguanosine <=> Guanine. Deoxyguanosine + Orthophosphate <=> Guanine + 2-Deoxy-D-ribose 1-phosphate (R01969, EC 2.4.2.1). Catalysed by purine-nucleoside phosphorylase: WS08_0969.
- Dihydrofolate <=> Folate. Dihydrofolate + NAD+ <=> Folate + NADH + H+ (R02235, EC 1.5.1.3). Catalysed by dihydrofolate reductase: WS08_0745.
- Folate <=> Tetrahydrofolate. Tetrahydrofolate + 2 NAD+ <=> Folate + 2 NADH + 2 H+ (R00937, EC 1.5.1.3). Catalysed by dihydrofolate reductase: WS08_0745.
- Folinic acid <=> 5,10-Methenyltetrahydrofolate. ATP + Folinic acid + H+ <=> ADP + Orthophosphate + 5,10-Methenyltetrahydrofolate (R02301, EC 6.3.3.2). Catalysed by 5-formyltetrahydrofolate cyclo-ligase: WS08_0998.
- Tetrahydrofolate <=> 10-Formyltetrahydrofolate. L-Methionyl-tRNA + 10-Formyltetrahydrofolate <=> Tetrahydrofolate + N-Formylmethionyl-tRNA (R03940, EC 2.1.2.9). Catalysed by methionyl-tRNA formyltransferase: WS08_0320.
- Tetrahydrofolate <=> 5,10-Methenyltetrahydrofolate. 5'-Phosphoribosylglycinamide + 5,10-Methenyltetrahydrofolate + H2O <=> 5'-Phosphoribosyl-N-formylglycinamide + Tetrahydrofolate (R04326, EC 2.1.2.2). Catalysed by phosphoribosylglycinamide formyltransferase 1: WS08_0678.
- Folate <=> Tetrahydrofolate. Tetrahydrofolate + 2 NADP+ <=> Folate + 2 NADPH + 2 H+ (R00940, EC 1.5.1.3). Catalysed by dihydrofolate reductase: WS08_0745.
- Dihydrofolate <=> Folate. Dihydrofolate + NADP+ <=> Folate + NADPH + H+ (R02236, EC 1.5.1.3). Catalysed by dihydrofolate reductase: WS08_0745.
- Adenosine <=> Adenine. Adenosine + Orthophosphate <=> Adenine + alpha-D-Ribose 1-phosphate (R01561, EC 2.4.2.1). Catalysed by purine-nucleoside phosphorylase: WS08_0969.
- AMP <=> Adenine. AMP + Diphosphate <=> Adenine + 5-Phospho-alpha-D-ribose 1-diphosphate (R00190, EC 2.4.2.7). Catalysed by adenine phosphoribosyltransferase: WS08_0764.
- dATP <=> dADP. dATP + Pyruvate <=> dADP + Phosphoenolpyruvate (R01138, EC 2.7.1.40). Catalysed by pyruvate kinase: WS08_0292.
- dADP <=> dAMP. ATP + dAMP <=> ADP + dADP (R01547, EC 2.7.4.3). Catalysed by adenylate kinase: WS08_1076.
- dAMP <=> Deoxyadenosine. dAMP + H2O <=> Deoxyadenosine + Orthophosphate (R02088, EC 3.1.3.5). Catalysed by 5'-nucleotidase: WS08_0377.
- Deoxyadenosine <=> Adenine. Deoxyadenosine + Orthophosphate <=> Adenine + 2-Deoxy-D-ribose 1-phosphate (R02557, EC 2.4.2.1). Catalysed by purine-nucleoside phosphorylase: WS08_0969.
- 1-(5'-Phosphoribosyl)-5-amino-4-imidazolecarboxamide <=> 5-Amino-4-imidazolecarboxyamide. 1-(5'-Phosphoribosyl)-5-amino-4-imidazolecarboxamide + Diphosphate <=> 5-Amino-4-imidazolecarboxyamide + 5-Phospho-alpha-D-ribose 1-diphosphate (R04378, EC 2.4.2.7). Catalysed by adenine phosphoribosyltransferase: WS08_0764.
- Hypoxanthine <=> Adenine. Adenine + H2O <=> Hypoxanthine + Ammonia (R01244, EC 3.5.4.2). Catalysed by adenine deaminase: WS08_0582.
- Hypoxanthine <=> Deoxyinosine. Deoxyinosine + Orthophosphate <=> Hypoxanthine + 2-Deoxy-D-ribose 1-phosphate (R02748, EC 2.4.2.1). Catalysed by purine-nucleoside phosphorylase: WS08_0969.
- IMP <=> Hypoxanthine. IMP + Diphosphate <=> Hypoxanthine + 5-Phospho-alpha-D-ribose 1-diphosphate (R01132, EC 2.4.2.8). Catalysed by hypoxanthine phosphoribosyltransferase: WS08_0117, WS08_0244.
- IMP <=> GMP. IMP + Ammonia + NADP+ <=> GMP + NADPH + H+ (R01134, EC 1.7.1.7). Catalysed by GMP reductase: WS08_0141.
- Dimethylallyl diphosphate <=> tRNA containing 6-isopentenyladenosine. Dimethylallyl diphosphate + tRNA adenine <=> Diphosphate + tRNA containing 6-isopentenyladenosine (R01122, EC 2.5.1.75). Catalysed by tRNA dimethylallyltransferase: WS08_0992.
- D-Fructose 1-phosphate <=> Glycerone phosphate. D-Fructose 1-phosphate <=> Glycerone phosphate + D-Glyceraldehyde (R02568, EC 4.1.2.13). Catalysed by fructose-bisphosphate aldolase, class II: WS08_0378.
- D-Mannose <=> D-Mannose 6-phosphate. Protein N(pi)-phospho-L-histidine + D-Mannose <=> Protein histidine + D-Mannose 6-phosphate (R02630, EC 2.7.1.191). Catalysed by mannose PTS system EIIAB component: WS08_0891; mannose PTS system EIIC component: WS08_0890; mannose PTS system EIID component: WS08_0889.
- beta-D-Glucose <=> beta-D-Glucose 6-phosphate. ATP + beta-D-Glucose <=> ADP + beta-D-Glucose 6-phosphate (R01600, EC 2.7.1.2). Catalysed by glucokinase: WS08_0995.
- alpha-D-Glucose 6-phosphate <=> alpha-D-Glucose. Protein N(pi)-phospho-L-histidine + D-Glucose <=> Protein histidine + alpha-D-Glucose 6-phosphate (R02738, EC 2.7.1.199). Catalysed by sugar PTS system EIIA component: WS08_1227.
- CMP <=> Cytidine. CMP + H2O <=> Cytidine + Orthophosphate (R00511, EC 3.1.3.5). Catalysed by 5'-nucleotidase: WS08_0377.
- Cytidine <=> Uridine. Cytidine + H2O <=> Uridine + Ammonia (R01878, EC 3.5.4.5). Catalysed by cytidine deaminase: WS08_0844.
- CMP <=> Cytidine. ATP + Cytidine <=> ADP + CMP (R00513, EC 2.7.1.48). Catalysed by uridine kinase: WS08_0494.
- CMP <=> Cytidine. UTP + Cytidine <=> UDP + CMP (R00516). Catalysed by uridine kinase: WS08_0494.

The pathway described above: Metabolic pathways - Weissella tructae WS08
KEGG pathway wce01100
